One subsystem of 469610.0 (lanl/friendlyNets), a genome-scale metabolic model of Burkholderiales bacterium 1_1_47: 3 reactions.
The model file names no subsystems; reactions are grouped by the subsystem or pathway that their identifiers have in BiGG, VMH, KEGG or MetaCyc, so a group may be only a fragment of its pathway.

reaction | equation | compartment | EC | gene rule | PMID
rxn45899_c0 | L-Threonine -> 2-Aminobut-2-enoate + H2O | cytosol | - | - | -
rxn47659_c0 | 2-Aminobut-2-enoate -> 2-iminiobutanoate | cytosol | - | - | -
rxn43798_c0 | H2O + 2-iminiobutanoate -> NH3 + 2-Oxobutyrate | cytosol | 3.5.99.10 | - | -

Subsystem: superpathway of branched chain amino acid biosynthesis